Pathway: O-Antigen nucleotide sugar biosynthesis - Wolbachia endosymbiont of Drosophila willistoni
KEGG pathway wenw00541
Organism: Wolbachia endosymbiont of Drosophila willistoni (Prokaryotes > Bacteria > Alphaproteobacteria > Wolbachia)
Genes are placed on KEGG's reference pathway by orthology. The organism may not use every step.
Only part of this genome's gene assignments is listed here.
Class: Metabolism > Glycan biosynthesis and metabolism

[Reactions]
  N-Acetyl-alpha-D-glucosamine 1-phosphate => UDP-N-acetyl-alpha-D-glucosamine. UTP + N-Acetyl-alpha-D-glucosamine 1-phosphate <=> Diphosphate + UDP-N-acetyl-alpha-D-glucosamine (R00416, EC 2.7.7.23). Catalysed by bifunctional UDP-N-acetylglucosamine pyrophosphorylase / glucosamine-1-phosphate N-acetyltransferase: glmU (ABL518_02620).
